One subsystem of AC (cumbof/muODE), a genome-scale metabolic model of an organism or community that the file does not name: 4 reactions and 2 genes.

1. 4-hydroxybenzaldehyde:NAD+ oxidoreductase, EC 1.2.1.28
   H2O + NAD + p-Hydroxybenzaldehyde ⇌ 2 H+ + NADH + 4-Hydroxybenzoate  (cytosol)
   Genes: CP102254_1_1737 or CP102254_1_1809

2. 4-Hydroxybenzaldehyde:NADP+ oxidoreductase, EC 1.2.1.96
   H2O + NADP + p-Hydroxybenzaldehyde ⇌ 2 H+ + NADPH + 4-Hydroxybenzoate  (cytosol)
   Genes: CP102254_1_1737 or CP102254_1_1809

3. 3-hydroxybenzaldehyde:NAD+ oxidoreductase, EC 1.2.1.28
   H2O + NAD + 3-Hydroxybenzaldehyde ⇌ 2 H+ + NADH + 3-Hydroxybenzoate  (cytosol)
   Genes: CP102254_1_1737 or CP102254_1_1809

4. G6PDH1, EC 1.2.1.64
   NAD + D-glucose-6-phosphate → H+ + NADH + 6-phospho-D-glucono-1-5-lactone  (cytosol)
   Genes: CP102254_1_1809

Genes: CP102254_1_1737, CP102254_1_1809

Subsystem: 4-hydroxymandelate degradation